# Atrazine degradation - Granulibacter bethesdensis CGDNIH4
KEGG pathway gbs00791
Organism: Granulibacter bethesdensis CGDNIH4 (Prokaryotes > Bacteria > Alphaproteobacteria > Granulibacter)
Genes are placed on KEGG's reference pathway by orthology. The organism may not use every step.
Class: Metabolism > Xenobiotics biodegradation and metabolism

[Reactions]
* Urea => CO2. Urea + H2O <=> CO2 + 2 Ammonia (R00131, EC 3.5.1.5). Catalysed by urease subunit alpha: GbCGDNIH4_2164; urease subunit beta: GbCGDNIH4_2163; urease subunit gamma: GbCGDNIH4_2162.
* Urea => Urea-1-carboxylate. ATP + Urea + HCO3- <=> ADP + Orthophosphate + Urea-1-carboxylate (R00774, EC 6.3.4.6). Catalysed by urea/guanidine carboxylase: GbCGDNIH4_1745.
* Urea-1-carboxylate => CO2. Urea-1-carboxylate + H2O <=> 2 CO2 + 2 Ammonia (R00005, EC 3.5.1.54). Catalysed by allophanate hydrolase: GbCGDNIH4_1744.
* Urea => HCO3-. Urea + 2 H2O <=> HCO3- + 2 Ammonia (R13420, EC 3.5.1.5). Catalysed by urease subunit alpha: GbCGDNIH4_2164; urease subunit beta: GbCGDNIH4_2163; urease subunit gamma: GbCGDNIH4_2162.
* ATP + Guanidine + HCO3- <=> ADP + Orthophosphate + Carboxyguanidine (R13626, EC 6.3.4.26). Catalysed by urea/guanidine carboxylase: GbCGDNIH4_1745.
* Carboxyguanidine + H2O <=> Urea-1-carboxylate + Ammonia (R13628, EC 3.5.1.140). Catalysed by carboxyguanidine deiminase: GbCGDNIH4_1747; carboxyguanidine deiminase: GbCGDNIH4_1746.
